One subsystem of Clostridium difficile 630 (csbl/Jenior_CdifficileGENRE_2021), a genome-scale metabolic model of Clostridioides difficile 630: 14 reactions and 12 genes.
The model file names no subsystems; reactions are grouped by the subsystem or pathway that their identifiers have in BiGG, VMH, KEGG or MetaCyc, so a group may be only a fragment of its pathway.

- 2-Oxoglutarate + L-histidinol-phosphate <=> L-Glutamate + imidazole acetol-phosphate in the cytosol. 5-Amino-2-oxopentanoate:2-oxoglutarate aminotransferase (EC 2.6.1.9), no gene assigned.
- L-Glutamate + Formamide => H2O + N-Formimino-L-glutamate in the cytosol. N-Formimino-L-glutamate formiminohydrolase (EC 3.5.3.8), encoded by 272563.8.peg.241.
- L-Glutamate + 5-Formiminotetrahydrofolate <=> Tetrahydrofolate + N-Formimino-L-glutamate in the cytosol. 5-Formiminotetrahydrofolate:L-glutamate N-formiminotransferase (EC 2.1.2.5), encoded by 272563.8.peg.2708.
- ATP + PRPP => PPi + H+ + Phosphoribosyl-ATP in the cytosol. 1-(5-phospho-D-ribosyl)-ATP:diphosphate phospho-alpha-D-ribosyl-transferase (EC 2.4.2.17), encoded by 272563.8.peg.1623.
- H2O + Phosphoribosyl-ATP => PPi + 2 H+ + Phosphoribosyl-AMP in the cytosol. Phosphoribosyl-ATP pyrophosphohydrolase (EC 3.6.1.31), encoded by 272563.8.peg.1630 and 272563.8.peg.1630.
- H2O + Phosphoribosyl-AMP <=> phosphoribosylformiminoaicar-phosphate in the cytosol. 1-(5-phospho-D-ribosyl)-AMP 1,6-hydrolase (EC 3.5.4.19), encoded by 272563.8.peg.1630 and 272563.8.peg.1630.
- H+ + phosphoribosylformiminoaicar-phosphate <=> phosphoribulosylformimino-AICAR-phosphate in the cytosol. N-(5'-Phospho-D-ribosylformimino)-5-amino-1- (5''-phospho-D-ribosyl)-4-imidazolecarboxamide ketol-isomerase (EC 5.3.1.16), encoded by 272563.8.peg.1628.
- L-Glutamine + phosphoribulosylformimino-AICAR-phosphate => L-Glutamate + 2 H+ + D-erythro-imidazol-glycerol-phosphate + AICAR in the cytosol. Imidazole-glycerol-3-phosphate synthase (EC 2.4.2.-, 4.1.3.-, 4.3.2.10), encoded by 272563.8.peg.1629.
- D-erythro-imidazol-glycerol-phosphate => H2O + imidazole acetol-phosphate in the cytosol. D-erythro-1-(Imidazol-4-yl)glycerol 3-phosphate hydro-lyase (EC 4.2.1.19), encoded by 272563.8.peg.1626.
- H2O + L-histidinol-phosphate => Phosphate + L-Histidinol in the cytosol. L-Histidinol-phosphate phosphohydrolase (EC 3.1.3.15), encoded by 272563.8.peg.2306 or 272563.8.peg.774.
- NAD + L-Histidinol <=> NADH + H+ + L-Histidinal in the cytosol. L-Histidinol:NAD+ oxidoreductase (EC 1.1.1.23), encoded by 272563.8.peg.1657 or 272563.8.peg.1657.
- H2O + NAD + L-Histidinal => NADH + 2 H+ + L-Histidine in the cytosol. L-Histidinal:NAD+ oxidoreductase (EC 1.1.1.23), encoded by 272563.8.peg.1657 or 272563.8.peg.1657.
- H2O + N-Formyl-L-aspartate <=> L-Aspartate + Formate in the cytosol. N-Formyl-L-aspartate amidohydrolase (EC 3.5.1.15, 3.5.1.8), encoded by 272563.8.peg.1472.
- H2O + NAD + Imidazole acetaldehyde => NADH + 2 H+ + 4-Imidazoleacetate in the cytosol. Imidazole acetaldehyde:NAD+ oxidoreductase (EC 1.2.1.3), encoded by 272563.8.peg.2321.

Subsystem: Histidine metabolism